Pathway: Fluorobenzoate degradation - Rahnella aceris ZF458
KEGG pathway race00364
Organism: Rahnella aceris ZF458 (Prokaryotes > Bacteria > Enterobacteria > Rahnella)
The steps and any description are KEGG's general ones. This genome's genes are matched to them by orthology.
Class: Metabolism > Xenobiotics biodegradation and metabolism

[Reactions]
5-Fluoromuconolactone => 2-Maleylacetate. 5-Fluoromuconolactone + H2O <=> 2-Maleylacetate + Hydrofluoric acid (R08120, EC 3.1.1.45). Catalysed by carboxymethylenebutenolidase: JHW33_00215, JHW33_15220.
4-Fluoromuconolactone => 2-Maleylacetate. 4-Fluoromuconolactone + H2O <=> 2-Maleylacetate + Hydrofluoric acid (R08121, EC 3.1.1.45). Catalysed by carboxymethylenebutenolidase: JHW33_00215, JHW33_15220.
